Pseudomonas_E_sp_S36_bc31_testmultiplegenomes (TheMEMOLab/SalmonMicrobialGenomeAtlas_SMGA): Beta-alanine metabolism
Organism: an organism or community that the file does not name
4 reactions and 12 genes.

- 4-Aminobutanal + H2O + NAD+ => 4-Aminobutanoate + 2 H+ + NADH in the cytosol. Aminobutyraldehyde Dehydrogenase (EC 1.2.1.-, 1.2.1.19, 1.2.1.3), encoded by (Pseudomonas_E_sp._S36_bc31__testmultiplegenomes.RAST.CDS.4976 or Pseudomonas_E_sp._S36_bc31__testmultiplegenomes.RAST.CDS.1631 or Pseudomonas_E_sp._S36_bc31__testmultiplegenomes.RAST.CDS.4410 or Pseudomonas_E_sp._S36_bc31__testmultiplegenomes.RAST.CDS.2373 or Pseudomonas_E_sp._S36_bc31__testmultiplegenomes.RAST.CDS.4603 or Pseudomonas_E_sp._S36_bc31__testmultiplegenomes.RAST.CDS.5036 or Pseudomonas_E_sp._S36_bc31__testmultiplegenomes.RAST.CDS.2082) or (Pseudomonas_E_sp._S36_bc31__testmultiplegenomes.RAST.CDS.3029 or Pseudomonas_E_sp._S36_bc31__testmultiplegenomes.RAST.CDS.3034).
- 4-Aminobutanal + H2O + NADP+ <=> 4-Aminobutanoate + 2 H+ + NADPH in the cytosol. 4-Aminobutyraldehyde:nad[c]+ oxidoreductase, encoded by Pseudomonas_E_sp._S36_bc31__testmultiplegenomes.RAST.CDS.2082 or Pseudomonas_E_sp._S36_bc31__testmultiplegenomes.RAST.CDS.5036 or Pseudomonas_E_sp._S36_bc31__testmultiplegenomes.RAST.CDS.2373 or Pseudomonas_E_sp._S36_bc31__testmultiplegenomes.RAST.CDS.4603 or Pseudomonas_E_sp._S36_bc31__testmultiplegenomes.RAST.CDS.4410 or Pseudomonas_E_sp._S36_bc31__testmultiplegenomes.RAST.CDS.1631 or Pseudomonas_E_sp._S36_bc31__testmultiplegenomes.RAST.CDS.4976.
- beta-Aminopropion aldehyde + H2O + NAD+ => beta-alanine + 2 H+ + NADH in the cytosol. Beta-Aminopropion Aldehyde:NAD+ Oxidoreductase, encoded by Pseudomonas_E_sp._S36_bc31__testmultiplegenomes.RAST.CDS.5036 or Pseudomonas_E_sp._S36_bc31__testmultiplegenomes.RAST.CDS.2082 or Pseudomonas_E_sp._S36_bc31__testmultiplegenomes.RAST.CDS.4976 or Pseudomonas_E_sp._S36_bc31__testmultiplegenomes.RAST.CDS.4410 or Pseudomonas_E_sp._S36_bc31__testmultiplegenomes.RAST.CDS.1631 or Pseudomonas_E_sp._S36_bc31__testmultiplegenomes.RAST.CDS.4603 or Pseudomonas_E_sp._S36_bc31__testmultiplegenomes.RAST.CDS.2373.
- beta-alanine + Pyruvate <=> L-alanine + 3-oxopropanoate in the cytosol. B-alanine-pyruvate aminotransferase (EC 2.6.1.18), encoded by Pseudomonas_E_sp._S36_bc31__testmultiplegenomes.RAST.CDS.1024 or Pseudomonas_E_sp._S36_bc31__testmultiplegenomes.RAST.CDS.4544 or Pseudomonas_E_sp._S36_bc31__testmultiplegenomes.RAST.CDS.3401.

Genes: Pseudomonas_E_sp._S36_bc31__testmultiplegenomes.RAST.CDS.4976, Pseudomonas_E_sp._S36_bc31__testmultiplegenomes.RAST.CDS.1631, Pseudomonas_E_sp._S36_bc31__testmultiplegenomes.RAST.CDS.4410, Pseudomonas_E_sp._S36_bc31__testmultiplegenomes.RAST.CDS.2373, Pseudomonas_E_sp._S36_bc31__testmultiplegenomes.RAST.CDS.4603, Pseudomonas_E_sp._S36_bc31__testmultiplegenomes.RAST.CDS.5036, Pseudomonas_E_sp._S36_bc31__testmultiplegenomes.RAST.CDS.2082, Pseudomonas_E_sp._S36_bc31__testmultiplegenomes.RAST.CDS.3029, Pseudomonas_E_sp._S36_bc31__testmultiplegenomes.RAST.CDS.3034, Pseudomonas_E_sp._S36_bc31__testmultiplegenomes.RAST.CDS.1024, Pseudomonas_E_sp._S36_bc31__testmultiplegenomes.RAST.CDS.4544, Pseudomonas_E_sp._S36_bc31__testmultiplegenomes.RAST.CDS.3401